Coenzyme B12 biosynthesis in an organism or community that the file does not name
Subsystem of MEintmetabat1091Balanced (celawson87/reverseEcology), a genome-scale metabolic model of an organism or community that the file does not name. It holds 3 reactions and 2 genes.

reaction | equation | compartment | EC | gene rule | PMID
rxn05187: Vitamin ABC transport | H2O [cytoplasm] + ATP [cytoplasm] + Vitamin B12 [extracellular] -> H+ [cytoplasm] + Phosphate [cytoplasm] + ADP [cytoplasm] + Vitamin B12 [cytoplasm] | several | - | unknown gene and kb|g.236095.CDS.578 and kb|g.236095.CDS.577 | -
rxn10147: Cob(1)alamin transport via ABC system | H2O [cytoplasm] + ATP [cytoplasm] + Cbl [extracellular] -> H+ [cytoplasm] + Phosphate [cytoplasm] + ADP [cytoplasm] + Cbl [cytoplasm] | several | 3.6.3.33 | unknown genes and kb|g.236095.CDS.578 and kb|g.236095.CDS.577 | -
rxn05515: Cobalamin uptake in via ABC transport | H2O [cytoplasm] + ATP [cytoplasm] + Vitamin B12r [extracellular] -> H+ [cytoplasm] + Phosphate [cytoplasm] + ADP [cytoplasm] + Vitamin B12r [cytoplasm] | several | 3.6.3.33 | unknown gene and kb|g.236095.CDS.578 and kb|g.236095.CDS.577 | -